One subsystem of blankName (bsc-life/mteapy), a genome-scale metabolic model of Homo sapiens: 47 reactions and 46 genes.

- H2O + SAH → adenosine + homocysteine in the cytosol. S-Adenosyl-L-homocysteine hydrolase (EC 3.3.1.1), encoded by AHCY or AHCYL2. PMID 8093102.
- homocysteine + serine → H2O + L-cystathionine in the cytosol. L-serine hydro-lyase (adding homocysteine (EC 4.2.1.22), encoded by CBS. PMID 681363.
- H2O + L-cystathionine → 2-oxobutyrate + cysteine + H+ + NH3 in the cytosol. L-cystathionine cysteine-lyase (deaminating (EC 4.4.1.1), encoded by CTH. PMID 10212249, 629532.
- AKG + cysteine ⇌ glutamate + mercaptopyruvate in the cytosol. L-Cysteine:2-oxoglutarate aminotransferase (EC 2.6.1.1, 2.6.1.3), encoded by GOT1 or GOT2. PMID 7426616, 7719646.
- 4-methylthio-2-oxobutanoic acid + glutamate → AKG + methionine in the cytosol. MAR05391 (EC 2.6.1.5), encoded by TAT.
- 3-sulfopyruvate + glutamate ⇌ AKG + L-cysteate in the cytosol. L-cysteate:2-oxoglutarate aminotransferase (EC 2.6.1.1, 2.6.1.3), encoded by GOT1 or GOT2.
- ATP + H2O + methionine → Pi + PPi + SAM in the cytosol. ATP:L-methionine S-adenosyltransferase (EC 2.5.1.6), encoded by MAT2B or MAT1A or MAT2A. PMID 7213623.
- H2O + N-acetylmethionine ⇌ acetate + methionine in the cytosol. MAR03919 (EC 3.5.1.14), encoded by ACY1. PMID 9518469.
- H2O + methionine + O2 → 4-methylthio-2-oxobutanoic acid + H+ + H2O2 + NH3 in the cytosol. L-Methionine:oxygen oxidoreductase (deaminating) (EC 1.4.3.2), encoded by IL4I1.
- methionine + pyruvate ⇌ alanine + 4-Methyl-Thio-Oxo-Butyrate in the cytosol. Methionine Transaminase (EC 3.1.1.3), no gene assigned. PMID 1770796, 3689352, 7848263, 619045.
- H+ + 4-Methyl-Thio-Oxo-Butyrate → CO2 + 3-Methyl-Thio-Propionate in the cytosol. Methionine Decarboxylase (EC 3.1.1.3), no gene assigned. PMID 100496, 619045.
- H+ + mercaptopyruvate + sulfite → H2S2O3 + pyruvate in the cytosol. 3-mercaptopyruvate:sulfide sulfurtransferase (EC 2.8.1.2), encoded by MPST or TST. PMID 1953758, 851908.
- cysteine + H2O ⇌ H+ + H2S + NH4+ + pyruvate in the cytosol. L-Cysteine L-Homocysteine-Lyase (Deaminating) (EC 4.4.1.1), encoded by CTH. PMID 10212249, 629532.
- H+ + H2S + serine → cysteine + H2O in the cytosol. L-serine hydro-lyase (adding hydrogen sulfide, L-cysteine-forming) (EC 4.2.1.22), encoded by CBS. PMID 681363.
- cystine + H+ + NADPH ⇌ 2 cysteine + NADP+ in the cytosol. MAR03995 (EC 1.8.1.9), encoded by ATG9B or TXNRD2 or TXNRD3 or TXNRD1. PMID 18042542.
- cystine + H+ + NADH ⇌ 2 cysteine + NAD+ in the cytosol. L-cysteine:NAD+ oxidoreductase (EC 1.8.1.6), no gene assigned.
- cysteine + H2O → 2 H+ + H2S + NH3 + pyruvate in the cytosol. L-cysteine hydrogen-sulfide-lyase (deaminating (EC 4.4.1.1, 4.4.1.8), encoded by CTH. PMID 10212249, 629532.
- cystine + 2 GSH ⇌ 2 cysteine + GSSG in the cytosol. MAR08682, no gene assigned.
- 3-mercaptolactate + cysteine + NAD+ → 3-mercaptolactate-cysteine-disulfide + H+ + NADH in the cytosol. MAR08685, no gene assigned.
- cysteine + H+ + sulfite ⇌ S-Sulfo-L-Cysteine in the cytosol. Formation of Sulfocysteine, no gene assigned. PMID 2621485.
- 2 GSH + L-Homocystine ⇌ GSSG + 2 homocysteine in the cytosol. Formation of Homocystine, no gene assigned. PMID 6808450, 24302617.
- 5-methyl-THF + homocysteine → H+ + methionine + THF in the cytosol. 5-methyltetrahydrofolate:L-homocysteine S-methyltransferase (EC 2.1.1.13), encoded by MTR. PMID 7961628, 9013615.
- H2O + homocysteine-thiolactone ⇌ H+ + homocysteine in the cytosol. MAR03920 (EC 3.1.1.2), encoded by PON1 or PON3 or PON2. PMID 12234471, 11226414.
- mercaptopyruvate + sulfite → pyruvate + thiosulfate in the cytosol. 3-mercaptopyruvate:sulfide sulfurtransferase (EC 2.8.1.2), encoded by MPST or TST.
- hydrogen-cyanide + mercaptopyruvate → H+ + pyruvate + thiocyanate in the cytosol. MAR06518 (EC 2.8.1.2), encoded by MPST or TST.
- H+ + H2O2 + thiocyanate ⇌ H2O + hypothiocyanite in the cytosol. MAR06523 (EC 1.11.1.7, 1.2.4.4, 1.8.1.4), encoded by PRDX6 or EPX or PXDN or TMEM91 or LPO.
- 3-mercaptolactate + NAD+ ⇌ H+ + mercaptopyruvate + NADH in the cytosol. 3-Mercaptolactate:NAD+ oxidoreductase (EC 1.1.1.27), encoded by LDHB or LDHC or LDHAL6A or LDHAL6B.
- CoA + H+ + N-acetyl-L-cystathionine ⇌ acetyl-CoA + L-cystathionine in the mitochondria. MAR03922 (EC 2.3.1.1), encoded by NAGS. PMID 7126172.
- CoA + H+ + N-acetylmethionine ⇌ acetyl-CoA + methionine in the mitochondria. MAR05418 (EC 2.3.1.1), encoded by NAGS. PMID 12594532, 12459178.
- CoA + H+ + N-acetyl-L-cysteine ⇌ acetyl-CoA + cysteine in the mitochondria. MAR05419 (EC 2.3.1.1), encoded by NAGS. PMID 8898873, 7126172.
- AKG + cysteine ⇌ glutamate + mercaptopyruvate in the mitochondria. L-Cysteine:2-oxoglutarate aminotransferase (EC 2.6.1.1), encoded by GOT2.
- 3-sulfopyruvate + glutamate ⇌ AKG + L-cysteate in the mitochondria. L-cysteate:2-oxoglutarate aminotransferase (EC 2.6.1.1, 2.6.1.3), encoded by GOT2.
- DNA + SAM → DNA-5-methylcytosine + H+ + SAH in the cytosol. S-Adenosyl-L-methionine:DNA (cytosine-5-)-methyltransferase (EC 2.1.1.37), encoded by (DNMT3B and DNMT1) or TRDMT1 or DNMT3A or DNMT3L.
- PAPS + thioredoxin → 2 H+ + oxidized thioredoxin + PAP + sulfite in the cytosol. adenosine 3',5'-bisphosphate,sulfite:oxidized-thioredoxin oxidoreductase (3'-phosphoadenosine-5'-phosphosulfate -forming), encoded by SULT1A3.
- methylthioribose-1p → S-methyl-5-thio-D-ribulose-1-phosphate in the cytosol. 5-methylthio-5-deoxy-D-ribose-1-phosphate ketol-isomerase (EC 5.3.1.23), encoded by MRI1.
- S-methyl-5-thio-D-ribulose-1-phosphate → 2,3-diketo-5-methylthiopentyl-1-phosphate + H2O in the cytosol. S-methyl-5-thio-D-ribulose-1-phosphate hydro-lyase (EC 4.2.1.109), encoded by APIP.
- 2,3-diketo-5-methylthiopentyl-1-phosphate + H2O → 1,2-dihydroxy-5-(methylthio)pent-1-en-3-one + Pi in the cytosol. Acireductone Synthase (EC 3.1.3.77), encoded by ENOPH1. PMID 21749716.
- 1,2-dihydroxy-5-(methylthio)pent-1-en-3-one + O2 → 3-(methylthio)propionic acid + CO + formate + 2 H+ in the cytosol. 1,2-dihydroxy-5-(methylthio)pent-1-en-3-one:oxygen oxidoreductase (formate- and CO-forming) (EC 1.13.11.53), encoded by ADI1.
- 1,2-dihydroxy-5-(methylthio)pent-1-en-3-one + O2 → 4-methylthio-2-oxobutanoic acid + formate + 2 H+ in the cytosol. Acireductone Dixoygenase 1 (EC 1.13.11.54), encoded by ADI1. PMID 21749716.
- hydrogen-cyanide + thiosulfate ⇌ H+ + sulfite + thiocyanate in the mitochondria. thiosulfate:cyanide sulfurtranserase (EC 2.8.1.1), encoded by MPST or TST. PMID 1953758, 9070219.
- H2O + O2 + sulfite → H2O2 + sulfate in the mitochondria. Sulfite:oxygen oxidoreductase (EC 1.8.3.1), encoded by SUOX. PMID 12763039, 16475804, 17459792.
- dehydroalanine + NADPH + PAPS → L-cysteate + NADP+ + PAP in the cytosol. MAR08062, encoded by SULT1A3.
- (S)-3-sulfolactate + NAD+ ⇌ 3-sulfopyruvate + H+ + NADH in the cytosol. (R)-2-hydroxyacid:NAD+ oxidoreductase (EC 1.1.1.37), encoded by MDH1 or MDH1B.
- (S)-3-sulfolactate + NAD+ ⇌ 3-sulfopyruvate + H+ + NADH in the mitochondria. (R)-2-hydroxyacid:NAD+ oxidoreductase (EC 1.1.1.37), encoded by MDH2.
- DNA + SAM → DNA-5-methylcytosine + H+ + SAH in the nucleus. S-adenosyl-L-methionine:DNA (cytosine-5-)-methyltransferase (EC 2.1.1.37), encoded by (DNMT3B and DNMT1) or TRDMT1 or DNMT3A or DNMT3L.
- cystine + H2O → H+ + NH3 + pyruvate + thiocysteine in the cytosol. L-cystine thiocysteine-lyase (deaminating, encoded by CTH.
- O2 + 2 hypotaurine → 2 taurine in the extracellular. Hypotaurine Oxidase, Extracellular, no gene assigned.

Subsystem: Cysteine and methionine metabolism